32021.6 (emmamglass/PATHGENN): Alanine, aspartate and glutamate metabolism
Organism: Campylobacter jejuni subsp. doylei
15 reactions and 20 genes.
The model file names no subsystems; reactions are grouped by the subsystem or pathway that their identifiers have in BiGG, VMH, KEGG or MetaCyc, so a group may be only a fragment of its pathway.
The model names genes by KEGG entries, such as heq:HPF32_0319. These are probably homologs, not this organism's own genes.

1. 2-Oxosuccinamate amidohydrolase, EC 3.5.1.-, 3.5.1.3
   2-Oxosuccinamate + H2O ⇌ Oxaloacetate + NH3  (cytosol)
   Genes: heq:HPF32_0319

2. 2-oxoglutarate-glutamate aminotransferase, EC 2.6.1.1
   2-Oxoglutarate + L-Aspartate ⇌ L-Glutamate + Oxaloacetate  (cytosol)
   Genes: cjd:JJD26997_1250

3. GOGAT, EC 1.4.1.13
   NADP + 2 L-Glutamate ⇌ NADPH + 2-Oxoglutarate + L-Glutamine + H+  (cytosol)
   Genes: cjd:JJD26997_0009 or cjd:JJD26997_0007

4. 2-Oxoglutaramate amidohydrolase, EC 3.5.1.-, 3.5.1.111, 3.5.1.3
   2-Oxoglutaramate + H2O ⇌ NH3 + 2-Oxoglutarate  (cytosol)
   Genes: heq:HPF32_0319

5. Glutamate Dehydrogenase 2, EC 1.4.1.3, 1.4.1.4
   H2O + NADP + L-Glutamate ⇌ NADPH + NH3 + 2-Oxoglutarate + H+  (cytosol)
   Genes: cjd:JJD26997_0009 or cjd:JJD26997_0007

6. GLUN, EC 3.5.1.2, 3.5.1.38, 6.3.5.4
   H2O + L-Glutamine → NH3 + L-Glutamate  (cytosol)
   Genes: haxi:HAALTHF_04080n or cjd:JJD26997_1842 or cjd:JJD26997_1692

7. Glucosamine--Fructose-6-Phosphate Aminotransferase (Isomerizing), EC 2.6.1.16
   L-Glutamine + D-fructose-6-phosphate ⇌ D-Glucosamine phosphate + L-Glutamate  (cytosol)
   Genes: cjd:JJD26997_0284 or plz:S4054249_18540 or bav:BAV0087

8. Glutamate-Ammonia Ligase, EC 6.3.1.2
   ATP + NH3 + L-Glutamate → ADP + Phosphate + L-Glutamine + H+  (cytosol)
   Genes: cjd:JJD26997_1307

9. (S)-1-Pyrroline-5-Carboxylate:Nadp+ Oxidoreductase, EC 1.5.1.12
   2 H2O + NADP + 1-Pyrroline-5-carboxylate ⇌ NADPH + L-Glutamate + H+  (cytosol)
   Genes: cjd:JJD26997_1855

10. 1-Pyrroline-5-Carboxylate Dehydrogenase, EC 1.5.1.12
   2 H2O + NAD + 1-Pyrroline-5-carboxylate ⇌ NADH + L-Glutamate + H+  (cytosol)
   Genes: cjd:JJD26997_1855

11. ASNN, EC 3.5.1.1, 3.5.1.38
   L-Asparagine + H2O → NH3 + L-Aspartate  (cytosol)
   Genes: cjd:JJD26997_0031 or oan:Oant_0630

12. Aspartate Racemase, EC 5.1.1.13
   L-Aspartate ⇌ D-Aspartate  (cytosol)
   Genes: cjd:JJD26997_0092

13. L-Aspartate ammonia-lyase, EC 3.5.1.38, 4.3.1.1
   L-Aspartate ⇌ NH3 + Fumarate  (cytosol)
   Genes: caby:Cabys_2095 or cjd:JJD26997_0094

14. 2-(Nomega-L-arginino)succinate arginine-lyase (fumarate-forming), EC 4.3.2.1
   L-Argininosuccinate ⇌ L-Arginine + Fumarate  (cytosol)
   Genes: sbf:JCM31447_02640 or cjd:JJD26997_0883

15. ARGSS, EC 6.3.4.5
   ATP + L-Aspartate + Citrulline → L-Argininosuccinate + PPi + AMP + 2 H+  (cytosol)
   Genes: cjd:JJD26997_1334